# Sulfur relay system - Actinoplanes sp. L3-i22
KEGG pathway actl04122
Organism: Actinoplanes sp. L3-i22 (Prokaryotes > Bacteria > Actinomycetota > Actinoplanes)
Derived from the reference map by orthology, which does not show that the pathway is active here.
Only part of this genome's gene assignments is listed here.
Class: Genetic Information Processing > Folding, sorting and degradation

Ubiquitin and ubiquitin-like proteins (Ubls) are signalling messengers that control many cellular functions, such as cell proliferation, apoptosis, and DNA repair. It is suggested that Ub-protein modification evolved from prokaryotic sulfurtransfer systems. Molybdenum cofactor (Moco) and thiamin are sulfur-containing cofactors whose biosynthesis includes a key sulfur transfer step that uses unique sulfur carrier proteins, MoaD and ThiS. Ubiquitin, MoaD, and ThiS are all structurally related proteins whose C-termini are activated through adenylation by homologous E1-like enzymes. s2T biosynthesis may share similar chemistry with Moco and thiamin synthesis. In Saccharomyces cerevisiae, Urm1 and Uba4 function as part of a ubl protein conjugation system, though they have sequence homology to bacterial sulfur-transfer enzymes and the ability to function in sulfur transfer.

[Interactions and regulation (reference wiring, genes placed by orthology)]
- iscS/L3i22_015860 [iscS] activates sseA group (sseA, L3i22_006080 [TST], L3i22_019990 [TST], L3i22_103070 [TST]).
- iscS/L3i22_015860 [iscS] activates L3i22_070470 [tusA].
- iscS/L3i22_015860 [iscS] activates L3i22_005650 [moeZR].

[Genes]
- mnmA (L3i22_097180): tRNA-specific 2-thiouridylase MnmA [K00566; EC 2.8.1.13]
- sseA (L3i22_000220): sulfurtransferase [K01011; EC 2.8.1.1, 2.8.1.2]
- L3i22_006080: sulfurtransferase [K01011; EC 2.8.1.1, 2.8.1.2]
- L3i22_019990: hypothetical protein [K01011; EC 2.8.1.1, 2.8.1.2]
- L3i22_103070: putative thiosulfate sulfurtransferase [K01011; EC 2.8.1.1, 2.8.1.2]
- thiS (L3i22_006670): sulfur carrier protein [K03154]
- L3i22_106850: hypothetical protein [K03635; EC 2.8.1.12]
- moaC (L3i22_106880): cyclic pyranopterin monophosphate synthase accessory protein [K03637; EC 4.6.1.17]
- moaA (L3i22_106750): GTP 3',8-cyclase [K03639; EC 4.1.99.22]
- L3i22_070470: hypothetical protein [K04085; EC 2.8.1.-]
- L3i22_015860: aminotransferase [K04487; EC 2.8.1.7]
- iscS (L3i22_097190): cysteine desulfurase [K04487; EC 2.8.1.7]
- L3i22_010180: peptidase [K21140; EC 3.13.1.6]
- L3i22_005650: adenylyltransferase/sulfurtransferase MoeZ [K21147; EC 2.7.7.80, 2.7.7.-, 2.8.1.11, 2.8.1.-]
- L3i22_010200: putative cysteine synthase [K21148; EC 2.5.1.113]
